iCHO3K_cho_generic (LewisLabUCSD/iCHO3K): COA METABOLISM
Organism: an organism or community that the file does not name
23 reactions and 15 genes.

- H+ + n-[(r)-pantothenoyl]-l-cysteinate ⇌ co2 + pantetheine in the cytosol. N-((R)-Pantothenoyl)-L-cysteine carboxy-lyase Pantothenate and CoA biosynthesis EC:4.1.1.30, no gene assigned.
- atp c10h12n5o13p3 + pantetheine → H+ + adp c10h12n5o10p2 + pantetheine 4'-phosphate in the cytosol. ATP:pantetheine 4'-phosphotransferase, encoded by 100767141 or 100773397 or 100768798 or 100768771.
- h2o + pantetheine 4'-phosphate → phosphate + pantetheine in the cytosol. phosphatase (pan4p) (EC 3.1.3.-), no gene assigned.
- h2o + pantetheine → (r)-pantothenate + cysteamine in the cytosol. Hydrolase Class ( RXN R02973) (EC 3.5.1.92), encoded by 100750608.
- atp c10h12n5o13p3 + (r)-pantothenate → H+ + adp c10h12n5o10p2 + d-4'-phosphopantothenate in the cytosol. pantothenate kinase (EC 2.7.1.33), encoded by 100767141 or 100773397 or 100768798 or 100768771.
- l-cysteine + ctp c9h12n3o14p3 + d-4'-phosphopantothenate → H+ + diphosphate + cmp c9h12n3o8p + n-((r)-4-phosphopantothenoyl)-l-cysteine in the cytosol. (R)-4-Phosphopantothenate:L-cysteine ligase EC:6.3.2.5, encoded by 100768962.
- H+ + n-((r)-4-phosphopantothenoyl)-l-cysteine → co2 + pantetheine 4'-phosphate in the cytosol. phosphopantothenoylcysteine decarboxylase (EC 4.1.1.36), encoded by 100766343.
- atp c10h12n5o13p3 + H+ + pantetheine 4'-phosphate → diphosphate + dephospho-coa in the cytosol. Phosphopantetheine adenylyltransferase (EC 2.7.7.3), encoded by 100757898.
- atp c10h12n5o13p3 + dephospho-coa → H+ + CoA + adp c10h12n5o10p2 in the cytosol. dephospho-CoA kinase (EC 2.7.1.24), encoded by 100757898.
- h2o + dephospho-coa → amp c10h12n5o7p + 2 H+ + pantetheine 4'-phosphate in the cytosol. Dephospho-CoA nucleotidohydrolase Pantothenate and CoA biosynthesis EC:3.6.1.9, encoded by 100751104 or 100750518.
- atp c10h12n5o13p3 + l-cysteine + d-4'-phosphopantothenate → amp c10h12n5o7p + H+ + diphosphate + n-((r)-4-phosphopantothenoyl)-l-cysteine in the cytosol. phosphopantothenate-cysteine ligase (EC 6.3.2, 6.3.2.5), encoded by 100768962.
- atp c10h12n5o13p3 + n-[(r)-pantothenoyl]-l-cysteinate → H+ + adp c10h12n5o10p2 + n-((r)-4-phosphopantothenoyl)-l-cysteine in the cytosol. ATP:pantothenate 4-phosphotransferase (EC 2.7.1.33), encoded by 100767141 or 100773397 or 100768798 or 100768771.
- atp c10h12n5o13p3 + n-[(r)-pantothenoyl]-l-cysteinate → H+ + adp c10h12n5o10p2 + n-((r)-4-phosphopantothenoyl)-l-cysteine in the mitochondrion. ATP:pantothenate 4-phosphotransferase (EC 2.7.1.33), encoded by 100767141 or 100773397 or 100768798 or 100768771.
- H+ + n-((r)-4-phosphopantothenoyl)-l-cysteine ⇌ co2 + pantetheine 4'-phosphate in the mitochondrion. N-[(R)-4-Phosphopantothenoyl]-L-cysteine carboxy-lyase Pantothenate and CoA biosynthesis EC:4.1.1.36, encoded by 100766343.
- H+ + atp c10h12n5o13p3 + pantetheine 4'-phosphate → diphosphate + dephospho-coa in the mitochondrion. ATP:pantetheine-4-phosphate adenylyltransferase Pantothenate and CoA biosynthesis EC:2.7.7.3, encoded by 100757898.
- atp c10h12n5o13p3 + dephospho-coa → CoA + H+ + adp c10h12n5o10p2 in the mitochondrion. ATP:dephospho-CoA 3-phosphotransferase Pantothenate and CoA biosynthesis EC:2.7.1.24, encoded by 100757898.
- h2o + CoA → phosphate + dephospho-coa in the extracellular space. Lysosomal Acid Phosphorylase (CoA), no gene assigned.
- h2o + dephospho-coa → 2 H+ + pantetheine 4'-phosphate + amp c10h12n5o7p in the extracellular space. Pyrophasphatase (dephospho-CoA, extracellular) (EC 3.6.1.9), no gene assigned.
- h2o + CoA → phosphate + dephospho coenzyme a in the lysosome. Lysosomal Acid Phosphorylase (CoA), encoded by 100756404 or 100763644 or 100751531 or 100768228.
- atp c10h12n5o13p3 + (r)-pantothenate → H+ + adp c10h12n5o10p2 + d-4'-phosphopantothenate in the mitochondrion. pantothenate kinase (mitochondrial) (EC 2.7.1.33), encoded by 100773397.
- atp c10h12n5o13p3 + pantetheine → H+ + adp c10h12n5o10p2 + pantetheine 4'-phosphate in the mitochondrion. ATP:pantothenate 4-phosphotransferase Pantothenate and CoA biosynthesis EC:2.7.1.33 (EC 2.7.1.34), encoded by 100767141 or 100773397 or 100768798 or 100768771.
- CoA + apoprotein → adenosine 3',5'-bismonophosphate + acyl carrier protein in the cytosol. phosphopantetheinyl transferase (EC 2.7.8.7), encoded by 100754811.
- h2o + acyl carrier protein → apoprotein + pantetheine 4'-phosphate in the cytosol. [Acyl-carrier-protein] 4-pantetheine-phosphohydrolase Pantothenate and CoA biosynthesis EC:3.1.4.14, no gene assigned.